Aminophosphonate metabolism in Acinetobacter baumannii strain 480119.5
Subsystem of iCN718 strain model 480119.5, a genome-scale metabolic model of Acinetobacter baumannii strain 480119.5. It holds 3 reactions and 5 genes.

- 2-Aminoethylphosphonate + Pyruvate <=> Phosphonoacetaldehyde + L-Alanine in the cytosol. 2 aminoethylphosphonate pyruvate transaminase (EC 2.6.1.37), encoded by ABAYE2318.
- Phosphonoacetaldehyde + H2O <=> Acetaldehyde + Phosphate in the cytosol. Phosphonoacetaldehyde hydrolase (EC 3.11.1.1), encoded by ABAYE2317.
- 2-Aminoethylphosphonate + N-acylsphingosine <=> CMP C9H12N3O8P + Ceramide 1-phosphate(2-) in the cytosol. CERMT, encoded by ABAYE1103 or ABAYE3258 or ABAYE3750.